bin1 (pavan-kumar-s/community_modelling): PWY-8184
Organism: an organism or community that the file does not name
3 reactions and 2 genes.

reaction | equation | compartment | EC | gene rule | PMID
rxn00806_c0: L-Leucine:2-oxoglutarate aminotransferase | 2-Oxoglutarate + L-Leucine <=> L-Glutamate + 4MOP | cytosol | 2.6.1.42 | NODE_2_486293_485130 or NODE_32_5640_6524 | -
rxn00903_c0: L-Valine:2-oxoglutarate aminotransferase | 2-Oxoglutarate + L-Valine <=> L-Glutamate + 3-Methyl-2-oxobutanoate | cytosol | 2.6.1.42 | NODE_2_486293_485130 or NODE_32_5640_6524 | -
rxn01575_c0: L-Isoleucine:2-oxoglutarate aminotransferase | 2-Oxoglutarate + L-Isoleucine <=> L-Glutamate + 3MOP | cytosol | 2.6.1.42 | NODE_2_486293_485130 or NODE_32_5640_6524 | -